Histidine metabolism in Campylobacter ureolyticus RIGS 9880
Subsystem of KBase model GCF_001190755.1, a genome-scale metabolic model of Campylobacter ureolyticus RIGS 9880. It holds 11 reactions and 8 genes.
The model file names no subsystems; reactions are grouped by the subsystem or pathway that their identifiers have in BiGG, VMH, KEGG or MetaCyc, so a group may be only a fragment of its pathway.

reaction | equation | compartment | EC | gene rule | PMID
5-Amino-2-oxopentanoate:2-oxoglutarate aminotransferase | 2-Oxoglutarate + L-histidinol-phosphate ⇌ L-Glutamate + imidazole acetol-phosphate | cytosol | 2.6.1.9 | CUREO_RS07275 | -
1-(5-phospho-D-ribosyl)-ATP:diphosphate phospho-alpha-D-ribosyl-transferase | ATP + PRPP → PPi + H+ + Phosphoribosyl-ATP | cytosol | 2.4.2.17 | CUREO_RS06930 | -
Phosphoribosyl-ATP pyrophosphohydrolase | H2O + Phosphoribosyl-ATP → PPi + 2 H+ + Phosphoribosyl-AMP | cytosol | 3.6.1.31 | CUREO_RS00385 | -
1-(5-phospho-D-ribosyl)-AMP 1,6-hydrolase | H2O + Phosphoribosyl-AMP ⇌ phosphoribosylformiminoaicar-phosphate | cytosol | 3.5.4.19 | CUREO_RS00385 | -
N-(5'-Phospho-D-ribosylformimino)-5-amino-1- (5''-phospho-D-ribosyl)-4-imidazolecarboxamide ketol-isomerase | H+ + phosphoribosylformiminoaicar-phosphate ⇌ phosphoribulosylformimino-AICAR-phosphate | cytosol | 5.3.1.16 | CUREO_RS06800 | -
Imidazole-glycerol-3-phosphate synthase | L-Glutamine + phosphoribulosylformimino-AICAR-phosphate → L-Glutamate + 2 H+ + D-erythro-imidazol-glycerol-phosphate + AICAR | cytosol | 2.4.2.-, 4.1.3.-, 4.3.2.10 | CUREO_RS00230 | -
D-erythro-1-(Imidazol-4-yl)glycerol 3-phosphate hydro-lyase | D-erythro-imidazol-glycerol-phosphate → H2O + imidazole acetol-phosphate | cytosol | 4.2.1.19 | CUREO_RS04635 | -
Imidazole acetaldehyde:NAD+ oxidoreductase | H2O + NAD + Imidazole acetaldehyde → NADH + 2 H+ + 4-Imidazoleacetate | cytosol | 1.2.1.3 | CUREO_RS01275 | -
L-Histidinol-phosphate phosphohydrolase | H2O + L-histidinol-phosphate → Phosphate + L-Histidinol | cytosol | 3.1.3.15 | - | -
L-Histidinol:NAD+ oxidoreductase | NAD + L-Histidinol ⇌ NADH + H+ + L-Histidinal | cytosol | 1.1.1.23 | CUREO_RS05730 | -
L-Histidinal:NAD+ oxidoreductase | H2O + NAD + L-Histidinal → NADH + 2 H+ + L-Histidine | cytosol | 1.1.1.23 | CUREO_RS05730 | -

Genes: CUREO_RS07275, CUREO_RS06930, CUREO_RS05730, CUREO_RS00385, CUREO_RS06800, CUREO_RS00230, CUREO_RS01275, CUREO_RS04635